One subsystem of 53346.53 (emmamglass/PATHGENN), a genome-scale metabolic model of Enterococcus mundtii: 3 reactions and 6 genes.
The model file names no subsystems; reactions are grouped by the subsystem or pathway that their identifiers have in BiGG, VMH, KEGG or MetaCyc, so a group may be only a fragment of its pathway.
The model names genes by KEGG entries, such as rrs:RoseRS_2559. These are probably homologs, not this organism's own genes.

1. ALAR, EC 5.1.1.1
   L-Alanine <=> D-Alanine  (cytosol)
   Genes: rrs:RoseRS_2559 or emu:EMQU_0209

2. D-Alanine:poly(ribitol phosphate) ligase (AMP-forming), EC 6.1.1.13
   D-Alanine + (Ribitol phosphate)n + ATP <=> O-D-Alanyl-poly(ribitol phosphate) + PPi + AMP + H+  (cytosol)
   Genes: emu:EMQU_0743 or emu:EMQU_0745

3. ALAALAr, EC 6.3.2.4
   ATP + 2 D-Alanine => ADP + Phosphate + H+ + Ala-Ala  (cytosol)
   Genes: emt:CPZ25_010890 or emu:EMQU_0205

Subsystem: D-Alanine metabolism